Drug metabolism in Enterococcus faecium 109 A1
Subsystem of AGORA2 Enterococcus faecium 109 A1, a genome-scale metabolic model of Enterococcus faecium 109 A1, version 2.01. It holds 4 reactions and 2 genes.

reaction | equation | compartment | EC | gene rule | PMID
Chloramphenicol Microbiota nitroreduction | Chloramphenicol + H+ + NADPH ⇌ H2O + NADP+ + Nitrosochloramphenicol | cytosol | - | 1157416.3.813.peg | -
Clonazepam Microbiota nitroreduction | Clonazepam + 3 H+ + 3 NADPH ⇌ 7-Aminoclonazepam + 2 H2O + 3 NADP+ | cytosol | - | 1157416.3.813.peg | -
Cytidine Deaminase (Gemcitabine) | Gemcitabine + H2O + H+ → 2,2-Difluorodeoxyuridine + Ammonium | cytosol | - | 1157416.3.52.peg | -
Nitrazepam Microbiota nitroreduction | 3 H+ + 3 NADPH + Nitrazepam, Benzalin, Neozepam ⇌ 7-Amino Nitrozepam + 2 H2O + 3 NADP+ | cytosol | - | 1157416.3.813.peg | -

Genes: 1157416.3.813.peg, 1157416.3.52.peg